Propanoate metabolism in Bifidobacterium pseudocatenulatum (metagenomic species pangenome msp_0138)
Subsystem of Gut microbiome atlas model msp_0138, a genome-scale metabolic model of Bifidobacterium pseudocatenulatum (metagenomic species pangenome msp_0138). It holds 10 reactions.
The model file names no subsystems; reactions are grouped by the subsystem or pathway that their identifiers have in BiGG, VMH, KEGG or MetaCyc, so a group may be only a fragment of its pathway.

reaction | equation | compartment | EC | gene rule | PMID
Propinol adenylate:CoA ligase (AMP-forming) | CoA + Propionyladenylate → AMP + Propionyl-CoA | cytosol | 6.2.1.1, 6.2.1.17 | - | -
acetyl-CoA:phosphate acetyltransferase | Phosphate + H+ + Propionyl-CoA ⇌ CoA + Propionyl phosphate | cytosol | 2.3.1.8 | - | -
ATP:acetate phosphotransferase | ADP + Propionyl phosphate → ATP + H+ + Propionate | cytosol | 2.7.2.1, 2.7.2.15 | - | -
Propanoyl-CoA:(acceptor) 2,3-oxidoreductase | Propionyl-CoA + Electron-transferring flavoprotein ⇌ Acrylyl-CoA + Reduced electron-transferring flavoprotein | cytosol | 1.3.99.3 | - | -
2-oxobutanoate:ferredoxin 2-oxidoreductase (CoA-propanoylating) | CoA + 2-Oxobutyrate + 2 Oxidizedferredoxin ⇌ CO2 + 2 H+ + Propionyl-CoA + 2 Reducedferredoxin | cytosol | 1.2.7.1, 1.2.7.2 | - | -
2-Hydroxybutyrate:NAD+ oxidoreductase | NADH + H+ + 2-Oxobutyrate → NAD + 2-Hydroxybutyrate | cytosol | 1.1.1.27 | - | -
Propanoate:CoA ligase (AMP-forming) | PPi + Propionyladenylate → ATP + H+ + Propionate | cytosol | 6.2.1.1, 6.2.1.17 | - | -
Acetoacetyl-CoA:acetate CoA-transferase | Acetate + Acetoacetyl-CoA ⇌ Acetyl-CoA + Acetoacetate | cytosol | 2.8.3.8 | - | -
Propane-1,2-diol:NAD+ oxidoreductase | NADH + H+ + L-Lactaldehyde → NAD + 1,2-Propanediol | cytosol | 1.1.1.77 | - | -
Acetyl-CoA:formate C-acetyltransferase | CoA + 2-Oxobutyrate → Formate + Propionyl-CoA | cytosol | 2.3.1.54 | - | -